Path2Models BMID000000141379: Thiamine metabolism
Organism: Vibrio vulnificus (strain CMCP6)
10 reactions and 12 genes.
The model assigns no subsystems; reactions are grouped by the KEGG pathway of their KEGG reaction, so a group may be only a fragment of its pathway. Arrows are two-way because the pipeline did not curate directions.

1. L-cysteine:[ThiI] sulfurtransferase (MNXR48815_i), EC 2.8.1.7
   L-cysteine zwitterion + [Enzyme]-cysteine <=> L-alanine zwitterion + [Enzyme]-S-sulfanylcysteine  (intracellular)
   Genes: VV1_0438
   KEGG R07460

2. R07461 (MNXR17315_i)
   [Enzyme]-S-sulfanylcysteine + C15813 <=> C15814  (intracellular)
   Genes: VV1_0310
   KEGG R07461

3. ATP:4-amino-2-methyl-5-phosphomethylpyrimidine phosphotransferase (MNXR55840_i), EC 2.7.4.7
   2-Methyl-4-amino-5-hydroxymethylpyrimidine diphosphate + ADP <=> ATP + 4-amino-2-methyl-5-phosphonatomethylpyrimidine(2-)  (intracellular)
   Genes: VV2_1433 or MetaCyc_GIYM_4214_MONOMER
   KEGG R04509

4. ATP:4-amino-5-hydroxymethyl-2-methylpyrimidine 5-phosphotransferase (MNXR2985_i), EC 2.7.1.49
   H(+) + ADP + 4-amino-2-methyl-5-phosphonatomethylpyrimidine(2-) <=> ATP + 4-amino-5-hydroxymethyl-2-methylpyrimidine  (intracellular)
   Genes: VV2_1433
   KEGG R03471

5. R03472 (MNXR15334_i)
   4-amino-5-hydroxymethyl-2-methylpyrimidine <=> 5-amino-1-(5-phosphonato-D-ribosyl)imidazol-3-ium  (intracellular)
   Genes: VV1_0964
   KEGG R03472

6. 2-methyl-4-amino-5-hydroxymethylpyrimidine-diphosphate:4-methyl-5-(2-phosphoethyl)-thiazole 2-methyl-4-aminopyridine-5-methenyltransferase (MNXR55960_i), EC 2.5.1.3
   H(+) + 2-Methyl-4-amino-5-hydroxymethylpyrimidine diphosphate + 4-methyl-5-(2-phosphonatooxyethyl)thiazole(2-) <=> diphosphate(3-) + thiamine(1+) monophosphate(2-)  (intracellular)
   Genes: VV1_0963 or MetaCyc_GIYM_889_MONOMER
   KEGG R03223

7. ATP:[ThiS] adenylyltransferase (MNXR17314_i), EC 2.7.7.73
   diphosphate(3-) + C15813 <=> C15810 + ATP  (intracellular)
   Genes: VV1_0962
   KEGG R07459

8. ATP:thiamin-phosphate phosphotransferase (MNXR55959_i), EC 2.7.4.16
   ATP + thiamine(1+) monophosphate(2-) <=> ADP + Thiamine diphosphate  (intracellular)
   Genes: VV1_0317 or MetaCyc_GIYM_295_MONOMER
   KEGG R00617

9. Thiamin diphosphate phosphohydrolase (MNXR55934_i), EC 3.6.1.15
   H2O + Thiamine diphosphate <=> H(+) + thiamine(1+) monophosphate(2-) + phosphate  (intracellular)
   Genes: VV1_0317
   KEGG R00615

10. 1-Deoxy-D-xylulose-5-phosphate pyruvate-lyase (carboxylating) (MNXR1819_i), EC 2.2.1.7
   H(+) + pyruvate + D-glyceraldehyde 3-phosphate <=> CO(2) + 1-deoxy-D-xylulose 5-phosphate(2-)  (intracellular)
   Genes: VV1_0315 or MetaCyc_GIYM_293_MONOMER
   KEGG R05636

Genes: VV1_0317, MetaCyc_GIYM_295_MONOMER, VV1_0310, VV1_0438, VV1_0962, VV1_0964, VV2_1433, MetaCyc_GIYM_4214_MONOMER, VV1_0963, MetaCyc_GIYM_889_MONOMER, VV1_0315, MetaCyc_GIYM_293_MONOMER